AGORA2 Lachnoclostridium nov ERR2221158: Glycerophospholipid metabolism (part 2 of 2)
Organism: Lachnoclostridium nov ERR2221158
169 reactions and 24 genes.
Reactions are grouped by the subsystem they have in other AGORA2 strains.

reaction | equation | compartment | EC | gene rule | PMID
anteisopentadecanoyl-phosphatidylserine decarboxylase | H+ + Phosphatidylserine (12-methyl-tetradecanoyl, anteiso-C15) -> CO2 + Phosphatidylethanolamine (12-methyl-tetradecanoyl, anteiso-C15) | cytoplasm | 4.1.1.65 | ERR2221158.contigs.RAST.CDS.3517 or ERR2221158.contigs.RAST.CDS.2571 | -
anteisoheptadecanoyl-glycerol-3-phosphate O-acyltransferase | fa12coa,Anteiso-C17:0 CoA Anteisoheptadecanoyl-CoA + Glycerol 3-phosphate -> 1-anteisoheptadecanoyl-sn-glycerol 3-phosphate (14-methyl-hexadecanoyl, anteiso-C17) + CoA | cytoplasm | 2.3.1.15 | (ERR2221158.contigs.RAST.CDS.2722 or ERR2221158.contigs.RAST.CDS.3745) and ERR2221158.contigs.RAST.CDS.3734 | -
anteisoheptadecanoyl-1-acylglycerol-3-phosphate O-acyltransferase | 1-anteisoheptadecanoyl-sn-glycerol 3-phosphate (14-methyl-hexadecanoyl, anteiso-C17) + fa12coa,Anteiso-C17:0 CoA Anteisoheptadecanoyl-CoA -> CoA + 1,2-dianteisoheptadecanoyl-sn-glycerol 3-phosphate (14-methyl-hexadecanoyl, anteiso-C17) | cytoplasm | 2.3.1.51 | ERR2221158.contigs.RAST.CDS.670 or ERR2221158.contigs.RAST.CDS.1244 | -
anteisoheptadecanoyl-phosphatidate cytidylyltransferase | CTP + H+ + 1,2-dianteisoheptadecanoyl-sn-glycerol 3-phosphate (14-methyl-hexadecanoyl, anteiso-C17) -> CDP-1,2-dianteisoheptadecanoylglycerol (14-methyl-hexadecanoyl, anteiso-C17) + Diphosphate | cytoplasm | 2.7.7.41 | ERR2221158.contigs.RAST.CDS.5152 | -
anteisoheptadecanoyl-CDPdiacylglycerolsn-glycerol-3-phosphate 3-phosphatidyltransferase | CDP-1,2-dianteisoheptadecanoylglycerol (14-methyl-hexadecanoyl, anteiso-C17) + Glycerol 3-phosphate -> CMP + H+ + Phosphatidylglycerophosphate (14-methyl-hexadecanoyl, anteiso-C17) | cytoplasm | 2.7.8.5 | ERR2221158.contigs.RAST.CDS.1160 or ERR2221158.contigs.RAST.CDS.3771 | -
anteisoheptadecanoyl-Phosphatidylglycerophosphate phosphohydrolase | H2O + Phosphatidylglycerophosphate (14-methyl-hexadecanoyl, anteiso-C17) -> Phosphatidylglycerol (14-methyl-hexadecanoyl, anteiso-C17) + phosphate | cytoplasm | 3.1.3.27 | ERR2221158.contigs.RAST.CDS.4748 | -
anteisoheptadecanoyl-CDPdiacylglycerol-serine O-phosphatidyltransferase | CDP-1,2-dianteisoheptadecanoylglycerol (14-methyl-hexadecanoyl, anteiso-C17) + L-serine -> CMP + H+ + Phosphatidylserine (14-methyl-hexadecanoyl, anteiso-C17) | cytoplasm | 2.7.8.8 | ERR2221158.contigs.RAST.CDS.3518 or ERR2221158.contigs.RAST.CDS.2570 | -
anteisoheptadecanoyl-phosphatidylserine decarboxylase | H+ + Phosphatidylserine (14-methyl-hexadecanoyl, anteiso-C17) -> CO2 + Phosphatidylethanolamine (14-methyl-hexadecanoyl, anteiso-C17) | cytoplasm | 4.1.1.65 | ERR2221158.contigs.RAST.CDS.2571 or ERR2221158.contigs.RAST.CDS.3517 | -
isotetradecanoyl-glycerol-3-phosphate O-acyltransferase | Glycerol 3-phosphate + H+ + fa1coa,Iso-C14:0 CoA Isotetradecanoyl-CoA -> 1-isotetradecanoyl-sn-glycerol 3-phosphate (12-methyl-tridecanoyl, iso-C14) + CoA | cytoplasm | 2.3.1.15 | (ERR2221158.contigs.RAST.CDS.3745 or ERR2221158.contigs.RAST.CDS.2722) and ERR2221158.contigs.RAST.CDS.3734 | -
isotetradecanoyl-1-acylglycerol-3-phosphate O-acyltransferase | 1-isotetradecanoyl-sn-glycerol 3-phosphate (12-methyl-tridecanoyl, iso-C14) + fa1coa,Iso-C14:0 CoA Isotetradecanoyl-CoA -> CoA + H+ + 1,2-diisotetradecanoyl-sn-glycerol 3-phosphate (12-methyl-tridecanoyl, iso-C14) | cytoplasm | 2.3.1.51 | ERR2221158.contigs.RAST.CDS.1244 or ERR2221158.contigs.RAST.CDS.670 | -
isotetradecanoyl-phosphatidate cytidylyltransferase | CTP + H+ + 1,2-diisotetradecanoyl-sn-glycerol 3-phosphate (12-methyl-tridecanoyl, iso-C14) -> CDP-1,2-diisotetradecanoylglycerol (12-methyl-tridecanoyl, iso-C14) + Diphosphate | cytoplasm | 2.7.7.41 | ERR2221158.contigs.RAST.CDS.5152 | -
isotetradecanoyl-CDPdiacylglycerolsn-glycerol-3-phosphate 3-phosphatidyltransferase | CDP-1,2-diisotetradecanoylglycerol (12-methyl-tridecanoyl, iso-C14) + Glycerol 3-phosphate -> CMP + H+ + Phosphatidylglycerophosphate (12-methyltridecanoyl, iso-C14) | cytoplasm | 2.7.8.5 | ERR2221158.contigs.RAST.CDS.3771 or ERR2221158.contigs.RAST.CDS.1160 | -
isotetradecanoyl-Phosphatidylglycerophosphate phosphohydrolase | H2O + Phosphatidylglycerophosphate (12-methyltridecanoyl, iso-C14) -> Phosphatidylglycerol (12-methyltridecanoyl, iso-C14) + phosphate | cytoplasm | 3.1.3.27 | ERR2221158.contigs.RAST.CDS.4748 | -
isotetradecanoyl-CDPdiacylglycerol-serine O-phosphatidyltransferase | CDP-1,2-diisotetradecanoylglycerol (12-methyl-tridecanoyl, iso-C14) + L-serine -> CMP + H+ + Phosphatidylserine (12-methyl-tridecanoyl, iso-C14) | cytoplasm | 2.7.8.8 | ERR2221158.contigs.RAST.CDS.3518 or ERR2221158.contigs.RAST.CDS.2570 | -
isotetradecanoyl-phosphatidylserine decarboxylase | H+ + Phosphatidylserine (12-methyl-tridecanoyl, iso-C14) -> CO2 + Phosphatidylethanolamine (12-methyl-tridecanoyl, iso-C14) | cytoplasm | 4.1.1.65 | ERR2221158.contigs.RAST.CDS.2571 or ERR2221158.contigs.RAST.CDS.3517 | -
isopentadecanoyl-glycerol-3-phosphate O-acyltransferase | Glycerol 3-phosphate + H+ + fa3coa,Iso-C15:0 CoA Isopentadecanoyl-CoA -> 1-isopentadecanoyl-sn-glycerol 3-phosphate (13-methyl-tetradecanoyl, iso-C15) + CoA | cytoplasm | 2.3.1.15 | (ERR2221158.contigs.RAST.CDS.3745 or ERR2221158.contigs.RAST.CDS.2722) and ERR2221158.contigs.RAST.CDS.3734 | -
isopentadecanoyl-1-acylglycerol-3-phosphate O-acyltransferase | 1-isopentadecanoyl-sn-glycerol 3-phosphate (13-methyl-tetradecanoyl, iso-C15) + fa3coa,Iso-C15:0 CoA Isopentadecanoyl-CoA -> CoA + H+ + 1,2-diisopentadecanoyl-sn-glycerol 3-phosphate (13-methyl-tetradecanoyl, iso-C15) | cytoplasm | 2.3.1.51 | ERR2221158.contigs.RAST.CDS.670 or ERR2221158.contigs.RAST.CDS.1244 | -
isopentadecanoyl-phosphatidate cytidylyltransferase | CTP + H+ + 1,2-diisopentadecanoyl-sn-glycerol 3-phosphate (13-methyl-tetradecanoyl, iso-C15) -> CDP-1,2-diisopentadecanoylglycerol (13-methyl-tetradecanoyl, iso-C15) + Diphosphate | cytoplasm | 2.7.7.41 | ERR2221158.contigs.RAST.CDS.5152 | -
isopentadecanoyl-CDPdiacylglycerolsn-glycerol-3-phosphate 3-phosphatidyltransferase | CDP-1,2-diisopentadecanoylglycerol (13-methyl-tetradecanoyl, iso-C15) + Glycerol 3-phosphate -> CMP + H+ + Phosphatidylglycerophosphate (13-methyltetradecanoyl, iso-C15) | cytoplasm | 2.7.8.5 | ERR2221158.contigs.RAST.CDS.3771 or ERR2221158.contigs.RAST.CDS.1160 | -
isopentadecanoyl-Phosphatidylglycerophosphate phosphohydrolase | H2O + Phosphatidylglycerophosphate (13-methyltetradecanoyl, iso-C15) -> Phosphatidylglycerol (13-methyltetradecanoyl, iso-C15) + phosphate | cytoplasm | 3.1.3.27 | ERR2221158.contigs.RAST.CDS.4748 | -
isopentadecanoyl-CDPdiacylglycerol-serine O-phosphatidyltransferase | CDP-1,2-diisopentadecanoylglycerol (13-methyl-tetradecanoyl, iso-C15) + L-serine -> CMP + H+ + Phosphatidylserine (13-methyl-tetradecanoyl, iso-C15) | cytoplasm | 2.7.8.8 | ERR2221158.contigs.RAST.CDS.2570 or ERR2221158.contigs.RAST.CDS.3518 | -
isopentadecanoyl-phosphatidylserine decarboxylase | H+ + Phosphatidylserine (13-methyl-tetradecanoyl, iso-C15) -> CO2 + Phosphatidylethanolamine (13-methyl-tetradecanoyl, iso-C15) | cytoplasm | 4.1.1.65 | ERR2221158.contigs.RAST.CDS.3517 or ERR2221158.contigs.RAST.CDS.2571 | -
isohexadecanoyl-glycerol-3-phosphate O-acyltransferase | Glycerol 3-phosphate + H+ + fa6coa,Iso-C16:0 CoA Isohexadecanoyl-CoA -> 1-isohexadecanoyl-sn-glycerol 3-phosphate (14-methyl-pentadecanoyl, iso-C16) + CoA | cytoplasm | 2.3.1.15 | (ERR2221158.contigs.RAST.CDS.3745 or ERR2221158.contigs.RAST.CDS.2722) and ERR2221158.contigs.RAST.CDS.3734 | -
isohexadecanoyl-1-acylglycerol-3-phosphate O-acyltransferase | 1-isohexadecanoyl-sn-glycerol 3-phosphate (14-methyl-pentadecanoyl, iso-C16) + fa6coa,Iso-C16:0 CoA Isohexadecanoyl-CoA -> CoA + H+ + 1,2-diisohexadecanoyl-sn-glycerol 3-phosphate (14-methyl-pentadecanoyl, iso-C16) | cytoplasm | 2.3.1.51 | ERR2221158.contigs.RAST.CDS.1244 or ERR2221158.contigs.RAST.CDS.670 | -
isohexadecanoyl-phosphatidate cytidylyltransferase | CTP + H+ + 1,2-diisohexadecanoyl-sn-glycerol 3-phosphate (14-methyl-pentadecanoyl, iso-C16) -> CDP-1,2-diisohexadecanoylglycerol (14-methyl-pentadecanoyl, iso-C16) + Diphosphate | cytoplasm | 2.7.7.41 | ERR2221158.contigs.RAST.CDS.5152 | -
isohexadecanoyl-CDPdiacylglycerolsn-glycerol-3-phosphate 3-phosphatidyltransferase | CDP-1,2-diisohexadecanoylglycerol (14-methyl-pentadecanoyl, iso-C16) + Glycerol 3-phosphate -> CMP + H+ + Phosphatidylglycerophosphate (14-methylpentadecanoyl, iso-C16) | cytoplasm | 2.7.8.5 | ERR2221158.contigs.RAST.CDS.1160 or ERR2221158.contigs.RAST.CDS.3771 | -
isohexadecanoyl-Phosphatidylglycerophosphate phosphohydrolase | H2O + Phosphatidylglycerophosphate (14-methylpentadecanoyl, iso-C16) -> Phosphatidylglycerol (14-methylpentadecanoyl, iso-C16) + phosphate | cytoplasm | 3.1.3.27 | ERR2221158.contigs.RAST.CDS.4748 | -
isohexadecanoyl-CDPdiacylglycerol-serine O-phosphatidyltransferase | CDP-1,2-diisohexadecanoylglycerol (14-methyl-pentadecanoyl, iso-C16) + L-serine -> CMP + H+ + Phosphatidylserine (14-methyl-pentadecanoyl, iso-C16) | cytoplasm | 2.7.8.8 | ERR2221158.contigs.RAST.CDS.3518 or ERR2221158.contigs.RAST.CDS.2570 | -
isohexadecanoyl-phosphatidylserine decarboxylase | H+ + Phosphatidylserine (14-methyl-pentadecanoyl, iso-C16) -> CO2 + Phosphatidylethanolamine (14-methyl-pentadecanoyl, iso-C16) | cytoplasm | 4.1.1.65 | ERR2221158.contigs.RAST.CDS.3517 or ERR2221158.contigs.RAST.CDS.2571 | -
isoheptadecanoyl-glycerol-3-phosphate O-acyltransferase | Glycerol 3-phosphate + fa11coa, Iso-C17:0 CoA Isoheptadecanoyl-CoA -> 1-isoheptadecanoyl-sn-glycerol 3-phosphate (15-methyl-hexadecanoyl, iso-C17) + CoA | cytoplasm | 2.3.1.15 | ERR2221158.contigs.RAST.CDS.3734 and (ERR2221158.contigs.RAST.CDS.2722 or ERR2221158.contigs.RAST.CDS.3745) | -
isoheptadecanoyl-1-acylglycerol-3-phosphate O-acyltransferase | 1-isoheptadecanoyl-sn-glycerol 3-phosphate (15-methyl-hexadecanoyl, iso-C17) + fa11coa, Iso-C17:0 CoA Isoheptadecanoyl-CoA -> CoA + 1,2-diisoheptadecanoyl-sn-glycerol 3-phosphate (15-methyl-hexadecanoyl, iso-C17) | cytoplasm | 2.3.1.51 | ERR2221158.contigs.RAST.CDS.670 or ERR2221158.contigs.RAST.CDS.1244 | -
isoheptadecanoyl-phosphatidate cytidylyltransferase | CTP + H+ + 1,2-diisoheptadecanoyl-sn-glycerol 3-phosphate (15-methyl-hexadecanoyl, iso-C17) -> CDP-1,2-diisoheptadecanoylglycerol (15-methyl-hexadecanoyl, iso-C17) + Diphosphate | cytoplasm | 2.7.7.41 | ERR2221158.contigs.RAST.CDS.5152 | -
isoheptadecanoyl-CDPdiacylglycerolsn-glycerol-3-phosphate 3-phosphatidyltransferase | CDP-1,2-diisoheptadecanoylglycerol (15-methyl-hexadecanoyl, iso-C17) + Glycerol 3-phosphate -> CMP + H+ + Phosphatidylglycerophosphate (15-methyl-hexadecanoyl, iso-C17) | cytoplasm | 2.7.8.5 | ERR2221158.contigs.RAST.CDS.1160 or ERR2221158.contigs.RAST.CDS.3771 | -
isoheptadecanoyl-Phosphatidylglycerophosphate phosphohydrolase | H2O + Phosphatidylglycerophosphate (15-methyl-hexadecanoyl, iso-C17) -> Phosphatidylglycerol (15-methyl-hexadecanoyl, iso-C17) + phosphate | cytoplasm | 3.1.3.27 | ERR2221158.contigs.RAST.CDS.4748 | -
isoheptadecanoyl-CDPdiacylglycerol-serine O-phosphatidyltransferase | CDP-1,2-diisoheptadecanoylglycerol (15-methyl-hexadecanoyl, iso-C17) + L-serine -> CMP + H+ + Phosphatidylserine (15-methyl-hexadecanoyl, iso-C17) | cytoplasm | 2.7.8.8 | ERR2221158.contigs.RAST.CDS.3518 or ERR2221158.contigs.RAST.CDS.2570 | -
isoheptadecanoyl-phosphatidylserine decarboxylase | H+ + Phosphatidylserine (15-methyl-hexadecanoyl, iso-C17) -> CO2 + Phosphatidylethanolamine (15-methyl-hexadecanoyl, iso-C17) | cytoplasm | 4.1.1.65 | ERR2221158.contigs.RAST.CDS.3517 or ERR2221158.contigs.RAST.CDS.2571 | -
glycerol-3-phosphate cytidylyltransferase | CTP + Glycerol 3-phosphate + H+ -> CDPglycerol + Diphosphate | cytoplasm | 2.7.7.39 | - | -
Glycerol-3-Phosphate Dehydrogenase (NAD) | Glycerol 3-phosphate + NAD+ <-> Dihydroxyacetone phosphate + H+ + NADH | cytoplasm | 1.1.1.94 | ERR2221158.contigs.RAST.CDS.3746 | -
glycerol-3-phosphate dehydrogenase (NADP) | Glycerol 3-phosphate + NADP+ -> Dihydroxyacetone phosphate + H+ + NADPH | cytoplasm | 1.1.1.94 | ERR2221158.contigs.RAST.CDS.3746 | -
Phosphatidylserine syntase (n-C14:0) | CDP-1,2-ditetradecanoylglycerol + L-serine -> CMP + H+ + phosphatidylserine (ditetradecanoyl, n-C14:0) | cytoplasm | 2.7.8.8 | ERR2221158.contigs.RAST.CDS.2570 or ERR2221158.contigs.RAST.CDS.3518 | -
Phosphatidylserine decarboxylase (n-C14:0) | H+ + phosphatidylserine (ditetradecanoyl, n-C14:0) -> CO2 + phosphatidylethanolamine (ditetradecanoyl, n-C14:0) | cytoplasm | 4.1.1.65 | ERR2221158.contigs.RAST.CDS.3517 or ERR2221158.contigs.RAST.CDS.2571 | -
anteisopentadecanoyl-UDP-glucosyltransferase (monoglucosyl) | 1,2-Dianteisopentadecanoyl-sn-glycerol + UDPglucose <-> H+ + Monoglucosyl-1,2 dianteisopentadecanoylglycerol + UDP | cytoplasm | - | ERR2221158.contigs.RAST.CDS.2721 | -
anteisopentadecanoyl-UDP-glucosyltransferase (diglucosyl) | Monoglucosyl-1,2 dianteisopentadecanoylglycerol + UDPglucose <-> Diglucosyl-1,2 dianteisopentadecanoylglycerol + H+ + UDP | cytoplasm | - | ERR2221158.contigs.RAST.CDS.2721 | -
Glycerophosphodiester Phosphodiesterase (Glycerophosphocholine) | sn-Glycero-3-phosphocholine + H2O -> Choline + Glycerol 3-phosphate + H+ | cytoplasm | 3.1.4.2, 3.1.4.46 | ERR2221158.contigs.RAST.CDS.3338 or ERR2221158.contigs.RAST.CDS.2844 | -
Lysophospholipase L1 (2-acylglycerophosphoethanolamine, n-C12:0) | 1-Acyl-sn-glycero-3-phosphoethanolamine (n-C12:0) + H2O -> laurate + sn-Glycero-3-phosphoethanolamine + H+ | cytoplasm | 3.1.1.5 | ERR2221158.contigs.RAST.CDS.4195 | -
Glycerophosphodiester phosphodiesterase (Glycerophosphoethanolamine) | sn-Glycero-3-phosphoethanolamine + H2O -> Ethanolamine + Glycerol 3-phosphate + H+ | cytoplasm | 3.1.4.46 | ERR2221158.contigs.RAST.CDS.2844 or ERR2221158.contigs.RAST.CDS.3338 | -
Lysophospholipase L1 (2-acylglycerophosphoethanolamine, n-C14:0) | 1-Acyl-sn-glycero-3-phosphoethanolamine (n-C14:0) + H2O -> sn-Glycero-3-phosphoethanolamine + H+ + tetradecanoate (n-C14:0) | cytoplasm | 3.1.1.5 | ERR2221158.contigs.RAST.CDS.4195 | -
Lysophospholipase L1 (2-acylglycerophosphoethanolamine, n-C14:1) | 1-Acyl-sn-glycero-3-phosphoethanolamine (n-C14:1) + H2O -> sn-Glycero-3-phosphoethanolamine + H+ + tetradecenoate (n-C14:1) | cytoplasm | 3.1.1.5 | ERR2221158.contigs.RAST.CDS.4195 | -
Lysophospholipase L1 (2-acylglycerophosphoethanolamine, n-C16:0) | 1-Acyl-sn-glycero-3-phosphoethanolamine (n-C16:0) + H2O -> sn-Glycero-3-phosphoethanolamine + H+ + Hexadecanoate (n-C16:0) | cytoplasm | 3.1.1.5 | ERR2221158.contigs.RAST.CDS.4195 | -
Lysophospholipase L1 (2-acylglycerophosphoethanolamine, n-C16:1) | 1-Acyl-sn-glycero-3-phosphoethanolamine (n-C16:1) + H2O -> sn-Glycero-3-phosphoethanolamine + H+ + Hexadecenoate (n-C16:1) | cytoplasm | 3.1.1.5 | ERR2221158.contigs.RAST.CDS.4195 | -
Lysophospholipase L1 (2-acylglycerophosphoethanolamine, n-C18:0) | 1-Acyl-sn-glycero-3-phosphoethanolamine (n-C18:0) + H2O -> sn-Glycero-3-phosphoethanolamine + H+ + octadecanoate (n-C18:0) | cytoplasm | 3.1.1.5 | ERR2221158.contigs.RAST.CDS.4195 | -
Lysophospholipase L1 (2-acylglycerophosphoethanolamine, n-C18:1) | 1-Acyl-sn-glycero-3-phosphoethanolamine (n-C18:1) + H2O -> sn-Glycero-3-phosphoethanolamine + H+ + octadecenoate (n-C18:1) | cytoplasm | 3.1.1.5 | ERR2221158.contigs.RAST.CDS.4195 | -
Lysophospholipase L1 (2-acylglycerophosphoglycerol, n-C12:0) | 1-Acyl-sn-glycero-3-phosphoglycerol (n-C12:0) + H2O -> laurate + Glycerophosphoglycerol + H+ | cytoplasm | 3.1.1.5 | ERR2221158.contigs.RAST.CDS.4195 | -
Glycerophosphodiester phosphodiesterase (Glycerophosphoglycerol) | Glycerophosphoglycerol + H2O -> Glycerol 3-phosphate + Glycerol + H+ | cytoplasm | 3.1.4.46 | ERR2221158.contigs.RAST.CDS.2844 or ERR2221158.contigs.RAST.CDS.3338 | -
Lysophospholipase L1 (2-acylglycerophosphoglycerol, n-C14:0) | 1-Acyl-sn-glycero-3-phosphoglycerol (n-C14:0) + H2O -> Glycerophosphoglycerol + H+ + tetradecanoate (n-C14:0) | cytoplasm | 3.1.1.5 | ERR2221158.contigs.RAST.CDS.4195 | -
Lysophospholipase L1 (2-acylglycerophosphoglycerol, n-C14:1) | 1-Acyl-sn-glycero-3-phosphoglycerol (n-C14:1) + H2O -> Glycerophosphoglycerol + H+ + tetradecenoate (n-C14:1) | cytoplasm | 3.1.1.5 | ERR2221158.contigs.RAST.CDS.4195 | -
Lysophospholipase L1 (2-acylglycerophosphoglycerol, n-C16:0) | 1-Acyl-sn-glycero-3-phosphoglycerol (n-C16:0) + H2O -> Glycerophosphoglycerol + H+ + Hexadecanoate (n-C16:0) | cytoplasm | 3.1.1.5 | ERR2221158.contigs.RAST.CDS.4195 | -
Lysophospholipase L1 (2-acylglycerophosphoglycerol, n-C16:1) | 1-Acyl-sn-glycero-3-phosphoglycerol (n-C16:1) + H2O -> Glycerophosphoglycerol + H+ + Hexadecenoate (n-C16:1) | cytoplasm | 3.1.1.5 | ERR2221158.contigs.RAST.CDS.4195 | -
Lysophospholipase L1 (2-acylglycerophosphoglycerol, n-C18:0) | 1-Acyl-sn-glycero-3-phosphoglycerol (n-C18:0) + H2O -> Glycerophosphoglycerol + H+ + octadecanoate (n-C18:0) | cytoplasm | 3.1.1.5 | ERR2221158.contigs.RAST.CDS.4195 | -
Lysophospholipase L1 (2-acylglycerophosphoglycerol, n-C18:1) | 1-Acyl-sn-glycero-3-phosphoglycerol (n-C18:1) + H2O -> Glycerophosphoglycerol + H+ + octadecenoate (n-C18:1) | cytoplasm | 3.1.1.5 | ERR2221158.contigs.RAST.CDS.4195 | -
Lysophospholipase L2 (2-acylglycerophosphotidate, n-C12:0) | 2-dodecanoyl-sn-glycerol 3-phosphate + H2O -> laurate + Glycerol 3-phosphate + 2 H+ | cytoplasm | 3.1.1.5 | ERR2221158.contigs.RAST.CDS.4195 | -
Lysophospholipase L2 (2-acylglycerophosphotidate, n-C14:0) | 2-tetradecanoyl-sn-glycerol 3-phosphate + H2O -> Glycerol 3-phosphate + 2 H+ + tetradecanoate (n-C14:0) | cytoplasm | 3.1.1.5 | ERR2221158.contigs.RAST.CDS.4195 | -
Lysophospholipase L2 (2-acylglycerophosphotidate, n-C14:1) | 2-tetradec-7-enoyl-sn-glycerol 3-phosphate + H2O -> Glycerol 3-phosphate + 2 H+ + tetradecenoate (n-C14:1) | cytoplasm | 3.1.1.5 | ERR2221158.contigs.RAST.CDS.4195 | -
Lysophospholipase L2 (2-acylglycerophosphotidate, n-C16:0) | 2-hexadecanoyl-sn-glycerol 3-phosphate + H2O -> Glycerol 3-phosphate + 2 H+ + Hexadecanoate (n-C16:0) | cytoplasm | 3.1.1.5 | ERR2221158.contigs.RAST.CDS.4195 | -
Lysophospholipase L2 (2-acylglycerophosphotidate, n-C16:1) | 2-hexadec-9-enoyl-sn-glycerol 3-phosphate + H2O -> Glycerol 3-phosphate + 2 H+ + Hexadecenoate (n-C16:1) | cytoplasm | 3.1.1.5 | ERR2221158.contigs.RAST.CDS.4195 | -
Lysophospholipase L2 (2-acylglycerophosphotidate, n-C18:0) | 2-octadecanoyl-sn-glycerol 3-phosphate + H2O -> Glycerol 3-phosphate + 2 H+ + octadecanoate (n-C18:0) | cytoplasm | 3.1.1.5 | ERR2221158.contigs.RAST.CDS.4195 | -
Lysophospholipase L2 (2-acylglycerophosphotidate, n-C18:1) | 2-octadec-11-enoyl-sn-glycerol 3-phosphate + H2O -> Glycerol 3-phosphate + 2 H+ + octadecenoate (n-C18:1) | cytoplasm | 3.1.1.5 | ERR2221158.contigs.RAST.CDS.4195 | -
Lysophospholipase L2 (2-acylglycerophosphoethanolamine, n-C12:0) | 2-Acyl-sn-glycero-3-phosphoethanolamine (n-C12:0) + H2O -> laurate + sn-Glycero-3-phosphoethanolamine + H+ | cytoplasm | 3.1.1.5 | ERR2221158.contigs.RAST.CDS.4195 | -
Lysophospholipase L2 (2-acylglycerophosphoethanolamine, n-C14:0) | 2-Acyl-sn-glycero-3-phosphoethanolamine (n-C14:0) + H2O -> sn-Glycero-3-phosphoethanolamine + H+ + tetradecanoate (n-C14:0) | cytoplasm | 3.1.1.5 | ERR2221158.contigs.RAST.CDS.4195 | -
Lysophospholipase L2 (2-acylglycerophosphoethanolamine, n-C14:1) | 2-Acyl-sn-glycero-3-phosphoethanolamine (n-C14:1) + H2O -> sn-Glycero-3-phosphoethanolamine + H+ + tetradecenoate (n-C14:1) | cytoplasm | 3.1.1.5 | ERR2221158.contigs.RAST.CDS.4195 | -
Lysophospholipase L2 (2-acylglycerophosphoethanolamine, n-C16:0) | 2-Acyl-sn-glycero-3-phosphoethanolamine (n-C16:0) + H2O -> sn-Glycero-3-phosphoethanolamine + H+ + Hexadecanoate (n-C16:0) | cytoplasm | 3.1.1.5 | ERR2221158.contigs.RAST.CDS.4195 | -
Lysophospholipase L2 (2-acylglycerophosphoethanolamine, n-C16:1) | 2-Acyl-sn-glycero-3-phosphoethanolamine (n-C16:1) + H2O -> sn-Glycero-3-phosphoethanolamine + H+ + Hexadecenoate (n-C16:1) | cytoplasm | 3.1.1.5 | ERR2221158.contigs.RAST.CDS.4195 | -
Lysophospholipase L2 (2-acylglycerophosphoethanolamine, n-C18:0) | 2-Acyl-sn-glycero-3-phosphoethanolamine (n-C18:0) + H2O -> sn-Glycero-3-phosphoethanolamine + H+ + octadecanoate (n-C18:0) | cytoplasm | 3.1.1.5 | ERR2221158.contigs.RAST.CDS.4195 | -
Lysophospholipase L2 (2-acylglycerophosphoethanolamine, n-C18:1) | 2-Acyl-sn-glycero-3-phosphoethanolamine (n-C18:1) + H2O -> sn-Glycero-3-phosphoethanolamine + H+ + octadecenoate (n-C18:1) | cytoplasm | 3.1.1.5 | ERR2221158.contigs.RAST.CDS.4195 | -
Lysophospholipase L2 (2-acylglycerophosphoglycerol, n-C12:0) | 2-Acyl-sn-glycero-3-phosphoglycerol (n-C12:0) + H2O -> laurate + Glycerophosphoglycerol + H+ | cytoplasm | 3.1.1.5 | ERR2221158.contigs.RAST.CDS.4195 | -
Lysophospholipase L2 (2-acylglycerophosphoglycerol, n-C14:0) | 2-Acyl-sn-glycero-3-phosphoglycerol (n-C14:0) + H2O -> Glycerophosphoglycerol + H+ + tetradecanoate (n-C14:0) | cytoplasm | 3.1.1.5 | ERR2221158.contigs.RAST.CDS.4195 | -
Lysophospholipase L2 (2-acylglycerophosphoglycerol, n-C14:1) | 2-Acyl-sn-glycero-3-phosphoglycerol (n-C14:1) + H2O -> Glycerophosphoglycerol + H+ + tetradecenoate (n-C14:1) | cytoplasm | 3.1.1.5 | ERR2221158.contigs.RAST.CDS.4195 | -
Lysophospholipase L2 (2-acylglycerophosphoglycerol, n-C16:0) | 2-Acyl-sn-glycero-3-phosphoglycerol (n-C16:0) + H2O -> Glycerophosphoglycerol + H+ + Hexadecanoate (n-C16:0) | cytoplasm | 3.1.1.5 | ERR2221158.contigs.RAST.CDS.4195 | -
Lysophospholipase L2 (2-acylglycerophosphoglycerol, n-C16:1) | 2-Acyl-sn-glycero-3-phosphoglycerol (n-C16:1) + H2O -> Glycerophosphoglycerol + H+ + Hexadecenoate (n-C16:1) | cytoplasm | 3.1.1.5 | ERR2221158.contigs.RAST.CDS.4195 | -
Lysophospholipase L2 (2-acylglycerophosphoglycerol, n-C18:0) | 2-Acyl-sn-glycero-3-phosphoglycerol (n-C18:0) + H2O -> Glycerophosphoglycerol + H+ + octadecanoate (n-C18:0) | cytoplasm | 3.1.1.5 | ERR2221158.contigs.RAST.CDS.4195 | -
Lysophospholipase L2 (2-acylglycerophosphoglycerol, n-C18:1) | 2-Acyl-sn-glycero-3-phosphoglycerol (n-C18:1) + H2O -> Glycerophosphoglycerol + H+ + octadecenoate (n-C18:1) | cytoplasm | 3.1.1.5 | ERR2221158.contigs.RAST.CDS.4195 | -